# Nucleotide excision repair - Salmonella enterica subsp. enterica serovar Heidelberg B182
KEGG pathway shb03420
Organism: Salmonella enterica subsp. enterica serovar Heidelberg B182 (Prokaryotes > Bacteria > Enterobacteria > Salmonella)
Derived from the reference map by orthology, which does not show that the pathway is active here.
Class: Genetic Information Processing > Replication and repair

[Genes]
* SU5_01842: Transcription-repair coupling factor [K03723; EC 5.6.2.4]
* SU5_0329: Excinuclease ABC subunit A [K03701]
* SU5_01470: Excinuclease ABC subunit B [K03702]
* SU5_02551: Excinuclease ABC subunit C [K03703]
* SU5_061: ATP-dependent DNA helicase UvrD/PcrA [K03657; EC 5.6.2.4]
* SU5_0102: DNA polymerase I [K02335; EC 2.7.7.7]
* SU5_03030: DNA ligase [K01972; EC 6.5.1.2]
* SU5_04216: DNA ligase [K01972; EC 6.5.1.2]
